# Cardiolipin Biosynthesis CL(14:0/20:0/i-20:0/25:0) (SMP0631259)

Organism: Rattus norvegicus
Category: Metabolite Pathway / Metabolic
Propagated by homology from SMP0201638

## Summary
Cardiolipin (CL) is an important component of the inner mitochondrial membrane where it constitutes about 20% of the total lipid composition. It is essential for the optimal function of numerous enzymes that are involved in mitochondrial energy metabolism (Wikipedia). Cardiolipin biosynthesis occurs mainly in the mitochondria, but there also exists an alternative synthesis route for CDP-diacylglycerol that takes place in the endoplasmic reticulum. This second route may supplement this pathway. All membrane-localized enzymes are coloured dark green in the image. First, dihydroxyacetone phosphate (or glycerone phosphate) from glycolysis is used by the cytosolic enzyme glycerol-3-phosphate dehydrogenase [NAD(+)] to synthesize sn-glycerol 3-phosphate. Second, the mitochondrial outer membrane enzyme glycerol-3-phosphate acyltransferase esterifies an acyl-group to the sn-1 position of sn-glycerol 3-phosphate to form 1-acyl-sn-glycerol 3-phosphate (lysophosphatidic acid or LPA). Third, the enzyme 1-acyl-sn-glycerol-3-phosphate acyltransferase converts LPA into phosphatidic acid (PA or 1,2-diacyl-sn-glycerol 3-phosphate) by esterifying an acyl-group to the sn-2 position of the glycerol backbone. PA is then transferred to the inner mitochondrial membrane to continue cardiolipin synthesis. Fourth, magnesium-dependent phosphatidate cytidylyltransferase catalyzes the conversion of PA into CDP-diacylglycerol. Fifth, CDP-diacylglycerol--glycerol-3-phosphate 3-phosphatidyltransferase synthesizes phosphatidylglycerophosphate (PGP). Sixth, phosphatidylglycerophosphatase and protein-tyrosine phosphatase dephosphorylates PGP to form phosphatidylglycerol (PG). Last, cardiolipin synthase catalyzes the synthesis of cardiolipin by transferring a phosphatidyl group from a second CDP-diacylglycerol to PG. It requires a divalent metal cation cofactor.

## References
PMID 15057822, PMID 22673903, PMID 15489334, PMID 15632090